Transport reactions in Homo sapiens (part 2 of 21)
Subsystem of blankName (saracardoso/Metabolic_Models), a genome-scale metabolic model of Homo sapiens. It holds 4034 reactions and 586 genes.

165. MAR04851
   AKG [cytosol] + succinate [mitochondria] -> AKG [mitochondria] + succinate [cytosol]
   Genes: SLC25A10
   Evidence: PMID 14598172, 17173541, 18406340, 10585886, 4424886, 4441366, 5099217, 8329439 Closed in the default model.

166. MAR04852
   AKG [cytosol] + malate [mitochondria] <-> AKG [mitochondria] + malate [cytosol]
   Genes: SLC25A11
   Evidence: PMID 14598172, 17173541, 18406340, 10585886, 4424886, 4441366, 5099217, 8329439

167. MAR06286
   AKG [mitochondria] + citrate [cytosol] + H+ [cytosol] -> AKG [cytosol] + citrate [mitochondria] + H+ [mitochondria]
   Genes: SLC25A1
   Evidence: PMID 14598172 Closed in the default model.

168. MAR06330
   AKG [cytosol] + Pi [mitochondria] -> AKG [mitochondria] + Pi [cytosol]
   Genes: SLC25A10
   Evidence: PMID 14598172, 10585886, 4424886, 4441366, 5099217, 8329439 Closed in the default model.

169. MAR06289
   AKG [mitochondria] + H+ [cytosol] + isocitrate [cytosol] -> AKG [cytosol] + H+ [mitochondria] + isocitrate [mitochondria]
   Genes: SLC25A1
   Evidence: PMID 14598172 Closed in the default model.

170. MAR06391
   AKG [cytosol] + GSH [mitochondria] <-> AKG [mitochondria] + GSH [cytosol]
   Genes: SLC25A11
   Evidence: PMID 15845418

171. MAR06293
   AKG [mitochondria] + cis-aconitate [cytosol] + H+ [cytosol] -> AKG [cytosol] + cis-aconitate [mitochondria] + H+ [mitochondria]
   Genes: SLC25A1
   Evidence: PMID 14598172 Closed in the default model.

172. MAR00713
   AKG [cytosol] + isocitrate [peroxisome] -> AKG [peroxisome] + isocitrate [cytosol]
   Genes: HIF1A
   Evidence: PMID 16919238, 14598172, 18406340, 8132483, 16919238, 17173541

173. MAR07797
   AKG [cytosol] <-> AKG [peroxisome]

174. MAR06290
   H+ [cytosol] + isocitrate [cytosol] + succinate [mitochondria] -> H+ [mitochondria] + isocitrate [mitochondria] + succinate [cytosol]
   Genes: SLC25A1
   Evidence: PMID 14598172 Closed in the default model.

175. MAR04972
   citrate [cytosol] + isocitrate [mitochondria] -> citrate [mitochondria] + isocitrate [cytosol]
   Genes: SLC25A1
   Evidence: PMID 14598172 Closed in the default model.

176. MAR04964
   citrate [mitochondria] + H+ [mitochondria] + malate [cytosol] -> citrate [cytosol] + H+ [cytosol] + malate [mitochondria]
   Genes: SLC25A1
   Evidence: PMID 14598172, 18406340, 8132483, 16919238, 17173541 Closed in the default model.

177. MAR06287
   citrate [cytosol] + H+ [cytosol] + succinate [mitochondria] -> citrate [mitochondria] + H+ [mitochondria] + succinate [cytosol]
   Genes: SLC25A1
   Evidence: PMID 14598172 Closed in the default model.

178. MAR04971
   citrate [mitochondria] + PEP [cytosol] -> citrate [cytosol] + PEP [mitochondria]
   Genes: SLC25A1
   Evidence: PMID 14598172 Closed in the default model.

179. MAR06288
   citrate [cytosol] + H+ [cytosol] + oxalate [mitochondria] -> citrate [mitochondria] + H+ [mitochondria] + oxalate [cytosol]
   Genes: SLC25A1
   Evidence: PMID 14598172 Closed in the default model.

180. MAR04957
   citrate [mitochondria] -> citrate [cytosol]

181. Citrate Transport, Mitochondrial (MAR00125), EC 4.2.1.56
   citrate [cytosol] + malate [mitochondria] -> citrate [mitochondria] + malate [cytosol]
   Genes: SLC25A1
   Evidence: PMID 14598172 Closed in the default model.

182. MAR06276
   cis-aconitate [cytosol] + citrate [mitochondria] -> cis-aconitate [mitochondria] + citrate [cytosol]
   Genes: SLC25A1
   Evidence: PMID 14598172 Closed in the default model.

183. MAR06298
   cis-aconitate [mitochondria] + PEP [cytosol] <-> cis-aconitate [cytosol] + PEP [mitochondria]
   Genes: SLC25A1
   Evidence: PMID 14598172

184. MAR06277
   cis-aconitate [cytosol] + isocitrate [mitochondria] -> cis-aconitate [mitochondria] + isocitrate [cytosol]
   Genes: SLC25A1
   Evidence: PMID 14598172 Closed in the default model.

185. Mitochondrial Carrier (Mc) Tcdb:2.A.29.7.2 (MAR02416)
   AKG [cytosol] + cis-aconitate [mitochondria] -> AKG [mitochondria] + cis-aconitate [cytosol]
   Genes: SLC25A1
   Evidence: PMID 14598172, 16919238, 17173541, 18406340, 8132483 Closed in the default model.

186. Mitochondrial Carrier (Mc) Tcdb:2.A.29.7.2 (MAR02405)
   AKG [cytosol] + citrate [mitochondria] <-> AKG [mitochondria] + citrate [cytosol]
   Genes: SLC25A1
   Evidence: PMID 14598172, 16919238, 17173541, 18406340, 8132483

187. Mitochondrial Carrier (Mc) Tcdb:2.A.29.7.2 (MAR02220)
   citrate [cytosol] + succinate [mitochondria] <-> citrate [mitochondria] + succinate [cytosol]
   Genes: SLC25A1
   Evidence: PMID 14598172, 16919238, 17173541, 18406340, 8132483

188. Mitochondrial Carrier (Mc) Tcdb:2.A.29.7.2 (MAR02406)
   citrate [mitochondria] + oxalate [cytosol] -> citrate [cytosol] + oxalate [mitochondria]
   Genes: SLC25A1
   Evidence: PMID 14598172, 16919238, 17173541, 18406340, 8132483 Closed in the default model.

189. MAR06292
   H+ [cytosol] + isocitrate [cytosol] + oxalate [mitochondria] -> H+ [mitochondria] + isocitrate [mitochondria] + oxalate [cytosol]
   Genes: SLC25A1
   Evidence: PMID 14598172 Closed in the default model.

190. MAR06297
   isocitrate [mitochondria] + PEP [cytosol] -> isocitrate [cytosol] + PEP [mitochondria]
   Genes: SLC25A1
   Evidence: PMID 14598172 Closed in the default model.

191. MAR06291
   H+ [cytosol] + isocitrate [cytosol] + malate [mitochondria] -> H+ [mitochondria] + isocitrate [mitochondria] + malate [cytosol]
   Genes: SLC25A1
   Evidence: PMID 14598172 Closed in the default model.

192. Mitochondrial Carrier (Mc) Tcdb:2.A.29.7.2 (MAR02216)
   isocitrate [mitochondria] + malate [cytosol] -> isocitrate [cytosol] + malate [mitochondria]
   Genes: SLC25A1
   Evidence: PMID 14598172, 16919238, 17173541, 18406340, 8132483 Closed in the default model.

193. MAR06986
   isocitrate [cytosol] <-> isocitrate [peroxisome]

194. Transport of Isocitrate (MAR09831)
   isocitrate [extracellular] <-> isocitrate [cytosol]

195. MAR03949
   malate [mitochondria] + OAA [cytosol] -> malate [cytosol] + OAA [mitochondria] Closed in the default model.

196. MAR04855
   fumarate [cytosol] + malate [mitochondria] <-> fumarate [mitochondria] + malate [cytosol]
   Genes: SLC25A11
   Evidence: PMID 14598172, 17173541, 18406340, 10585886, 4424886, 4441366, 5099217, 8329439

197. MAR06521
   fumarate [cytosol] + thiosulfate [mitochondria] <-> fumarate [mitochondria] + thiosulfate [cytosol]
   Genes: SLC25A10

198. MAR08741
   fumarate [cytosol] + sulfite [mitochondria] <-> fumarate [mitochondria] + sulfite [cytosol]
   Genes: SLC25A10

199. MAR03951
   Na+ [cytosol] + sulfite [cytosol] <-> Na+ [extracellular] + sulfite [extracellular]

200. Transport of Methylmalonate, Antiport with Sulphite (MAR10363)
   methylmalonate [cytosol] + sulfite [extracellular] -> sulfite [cytosol] + methylmalonate [extracellular]
   Evidence: PMID 18213522 Closed in the default model.

201. Transport of Methylmalonate, Antiport with Thio-Sulphate (MAR10365)
   methylmalonate [cytosol] + thiosulfate [extracellular] <-> thiosulfate [cytosol] + methylmalonate [extracellular]
   Evidence: PMID 18213522

202. MAR04184, EC 1.8.2.1
   2 ferricytochrome C [mitochondria] + H2O [cytosol] + sulfite [cytosol] -> 2 ferrocytochrome C [mitochondria] + 2 H+ [cytosol] + sulfate [cytosol]
   Genes: SUOX
   Evidence: PMID 17459792

203. MAR01913
   2 ATP [cytosol] + 2 H2O [cytosol] + sulfate [cytosol] -> 2 ADP [cytosol] + 2 H+ [cytosol] + 2 Pi [cytosol] + sulfate [extracellular]
   Evidence: PMID 15297262 Closed in the default model.

204. MAR01914
   HCO3- [cytosol] + sulfate [extracellular] -> HCO3- [extracellular] + sulfate [cytosol]
   Genes: SLC26A3 or SLC26A8 or SLC26A1 or SLC26A7 or SLC26A2 or SLC26A9 or SLC26A11
   Evidence: PMID 12759755 Closed in the default model.

205. MAR06068
   glutathionyl-leukotriene C4 [cytosol] + HCO3- [cytosol] + lithocholate [extracellular] <-> glutathionyl-leukotriene C4 [extracellular] + HCO3- [extracellular] + lithocholate [cytosol]
   Genes: SLCO1A2 and SLCO1B3
   Evidence: PMID 11076394, 11076396, 14579113

206. MAR06071
   glutathionyl-leukotriene C4 [cytosol] + HCO3- [cytosol] + taurolithocholate [extracellular] <-> glutathionyl-leukotriene C4 [extracellular] + HCO3- [extracellular] + taurolithocholate [cytosol]
   Genes: SLCO1A2 and SLCO1B3
   Evidence: PMID 11076394, 11076396, 14579113

207. MAR06077
   glutathionyl-leukotriene C4 [cytosol] + HCO3- [cytosol] + ursodeoxycholate [extracellular] <-> glutathionyl-leukotriene C4 [extracellular] + HCO3- [extracellular] + ursodeoxycholate [cytosol]
   Genes: SLCO1A2 and SLCO1B3
   Evidence: PMID 11076394, 11076396, 14579113

208. MAR06080
   glutathionyl-leukotriene C4 [cytosol] + HCO3- [cytosol] + tauroursodeoxycholate [extracellular] <-> glutathionyl-leukotriene C4 [extracellular] + HCO3- [extracellular] + tauroursodeoxycholate [cytosol]
   Genes: SLCO1A2 and SLCO1B3
   Evidence: PMID 11076394, 11076396, 14579113

209. MAR06083
   glutathionyl-leukotriene C4 [cytosol] + glycoursodeoxycholate [extracellular] + HCO3- [cytosol] <-> glutathionyl-leukotriene C4 [extracellular] + glycoursodeoxycholate [cytosol] + HCO3- [extracellular]
   Genes: SLCO1A2 and SLCO1B3
   Evidence: PMID 11076394, 11076396, 14579113

210. MAR06086
   glutathionyl-leukotriene C4 [cytosol] + HCO3- [cytosol] + sulfoglycolithocholate [extracellular] <-> glutathionyl-leukotriene C4 [extracellular] + HCO3- [extracellular] + sulfoglycolithocholate [cytosol]
   Genes: SLCO1A2 and SLCO1B3
   Evidence: PMID 11076394, 11076396, 14579113

211. MAR06114
   glutathionyl-leukotriene C4 [cytosol] + HCO3- [cytosol] + triiodothyronine [extracellular] <-> glutathionyl-leukotriene C4 [extracellular] + HCO3- [extracellular] + triiodothyronine [cytosol]
   Genes: SLCO1A2 and SLCO1B3
   Evidence: PMID 14579113, 11076396

212. MAR06139
   glutathionyl-leukotriene C4 [cytosol] + HCO3- [cytosol] + LTD4 [extracellular] <-> glutathionyl-leukotriene C4 [extracellular] + HCO3- [extracellular] + LTD4 [cytosol]
   Genes: SLCO1B1
   Evidence: PMID 14579113, 11076396

213. MAR06142
   20-hydroxy-arachidonate [cytosol] + glutathionyl-leukotriene C4 [extracellular] + HCO3- [extracellular] -> 20-hydroxy-arachidonate [extracellular] + glutathionyl-leukotriene C4 [cytosol] + HCO3- [cytosol]
   Genes: SLCO1B1
   Evidence: PMID 14579113, 11076396 Closed in the default model.

214. MAR01898
   glutathionyl-leukotriene C4 [cytosol] + HCO3- [cytosol] + noradrenaline [extracellular] -> glutathionyl-leukotriene C4 [extracellular] + HCO3- [extracellular] + noradrenaline [cytosol]
   Genes: SLC7A9 or SLCO1A2 or SLCO1B3
   Evidence: PMID 14579113 Closed in the default model.

215. MAR06184
   glutathionyl-leukotriene C4 [cytosol] + HCO3- [cytosol] + prostaglandin D2 [extracellular] <-> glutathionyl-leukotriene C4 [extracellular] + HCO3- [extracellular] + prostaglandin D2 [cytosol]
   Genes: SLCO1B1
   Evidence: PMID 14579113, 11076396

216. MAR06199
   glutathionyl-leukotriene C4 [cytosol] + HCO3- [cytosol] + prostaglandin F2alpha [extracellular] <-> glutathionyl-leukotriene C4 [extracellular] + HCO3- [extracellular] + prostaglandin F2alpha [cytosol]
   Genes: SLCO1B1
   Evidence: PMID 14579113, 11076396

217. MAR06070
   HCO3- [cytosol] + lithocholate [extracellular] + S-glutathionyl-ethacrynic acid [cytosol] <-> HCO3- [extracellular] + lithocholate [cytosol] + S-glutathionyl-ethacrynic acid [extracellular]
   Genes: SLCO1A2 and SLCO1B3
   Evidence: PMID 11076394, 11076396, 14579113

218. MAR06143
   20-hydroxy-arachidonate [cytosol] + HCO3- [extracellular] + S-glutathionyl-2-4-dinitrobenzene [extracellular] -> 20-hydroxy-arachidonate [extracellular] + HCO3- [cytosol] + S-glutathionyl-2-4-dinitrobenzene [cytosol]
   Genes: SLCO1B1
   Evidence: PMID 14579113, 11076396 Closed in the default model.

219. MAR01878
   HCO3- [cytosol] + taurocholate [extracellular] -> HCO3- [extracellular] + taurocholate [cytosol]
   Genes: SLCO1A2 or SLCO4A1 or SLCO1B3 or SLCO1B1 Closed in the default model.

220. MAR06144
   20-hydroxy-arachidonate [cytosol] + HCO3- [extracellular] + S-glutathionyl-ethacrynic acid [extracellular] -> 20-hydroxy-arachidonate [extracellular] + HCO3- [cytosol] + S-glutathionyl-ethacrynic acid [cytosol]
   Genes: SLCO1B1
   Evidence: PMID 14579113, 11076396 Closed in the default model.

221. MAR01899
   HCO3- [cytosol] + noradrenaline [extracellular] + S-glutathionyl-2-4-dinitrobenzene [cytosol] -> HCO3- [extracellular] + noradrenaline [cytosol] + S-glutathionyl-2-4-dinitrobenzene [extracellular]
   Genes: SLC7A9 or SLCO1A2 or SLCO1B3
   Evidence: PMID 14579113 Closed in the default model.

222. MAR06198
   HCO3- [cytosol] + prostaglandin F1alpha [extracellular] + S-glutathionyl-ethacrynic acid [cytosol] <-> HCO3- [extracellular] + prostaglandin F1alpha [cytosol] + S-glutathionyl-ethacrynic acid [extracellular]
   Genes: SLCO1B1
   Evidence: PMID 14579113, 11076396

223. MAR06220
   20-hydroxy-arachidonate [cytosol] + GSH [extracellular] + HCO3- [extracellular] -> 20-hydroxy-arachidonate [extracellular] + GSH [cytosol] + HCO3- [cytosol]
   Genes: SLCO2A1
   Evidence: PMID 11076394, 11076396, 14579113 Closed in the default model.

224. MAR08771
   ATP [cytosol] + GSH [cytosol] + H2O [cytosol] -> ADP [cytosol] + GSH [mitochondria] + H+ [cytosol] + Pi [cytosol] Closed in the default model.

225. MAR04436
   GSH [cytosol] + HCO3- [cytosol] + histamine [extracellular] -> GSH [extracellular] + HCO3- [extracellular] + histamine [cytosol]
   Genes: SLCO1A2 and SLCO1B3
   Evidence: PMID 14579113 Closed in the default model.

226. MAR06227
   GSH [cytosol] + HCO3- [cytosol] + prostaglandin B2 [extracellular] <-> GSH [extracellular] + HCO3- [extracellular] + prostaglandin B2 [cytosol]
   Genes: SLCO2A1
   Evidence: PMID 11076394, 11076396, 14579113

227. Transport of Phosphoenolpyruvate (MAR09112), EC 1.5.1.2
   HCO3- [extracellular] + PEP [cytosol] <-> HCO3- [cytosol] + PEP [extracellular]

228. MAR01900
   HCO3- [cytosol] + noradrenaline [extracellular] + S-glutathionyl-ethacrynic acid [cytosol] -> HCO3- [extracellular] + noradrenaline [cytosol] + S-glutathionyl-ethacrynic acid [extracellular]
   Genes: SLC7A9 or SLCO1A2 or SLCO1B3
   Evidence: PMID 14579113 Closed in the default model.

229. Transport of Deoxycholate, Antiport with Bicarbonate (MAR10015)
   3alpha,12alpha-dihydroxy-5beta-cholanate [cytosol] + HCO3- [extracellular] <-> HCO3- [cytosol] + 3alpha,12alpha-dihydroxy-5beta-cholanate [extracellular]
   Evidence: PMID 9334206

230. MAR01901
   glutathionyl-leukotriene C4 [cytosol] + HCO3- [cytosol] + serotonin [extracellular] -> glutathionyl-leukotriene C4 [extracellular] + HCO3- [extracellular] + serotonin [cytosol]
   Genes: SLC7A9 or SLCO1A2 or SLCO1B3
   Evidence: PMID 14579113 Closed in the default model.

231. Transport of Taurodeoxycholate, Antiport with Bicarbonate (MAR10021)
   HCO3- [extracellular] + taurodeoxycholate [cytosol] <-> HCO3- [cytosol] + taurodeoxycholate [extracellular]
   Evidence: PMID 9334206

232. MAR01902
   HCO3- [cytosol] + serotonin [extracellular] + S-glutathionyl-2-4-dinitrobenzene [cytosol] -> HCO3- [extracellular] + serotonin [cytosol] + S-glutathionyl-2-4-dinitrobenzene [extracellular]
   Genes: SLC7A9 or SLCO1A2 or SLCO1B3
   Evidence: PMID 14579113 Closed in the default model.

233. Transport of 5Beta-Cholestane-3Alpha, 7Alpha, 12Alpha, 24S, 25-Pentol, Atiport with Bicarbonate (MAR10156)
   HCO3- [extracellular] + 5beta-cholestane-3alpha,7alpha,12alpha,24s,25-pentol [cytosol] -> HCO3- [cytosol] + 5beta-cholestane-3alpha,7alpha,12alpha,24s,25-pentol [extracellular]
   Evidence: PMID 9334206 Closed in the default model.

234. MAR01903
   HCO3- [cytosol] + serotonin [extracellular] + S-glutathionyl-ethacrynic acid [cytosol] -> HCO3- [extracellular] + serotonin [cytosol] + S-glutathionyl-ethacrynic acid [extracellular]
   Genes: SLC7A9 or SLCO1A2 or SLCO1B3
   Evidence: PMID 14579113 Closed in the default model.

235. Malonate Transport, Antiport with Bicarbonate (MAR10362)
   HCO3- [extracellular] + malonate [cytosol] -> HCO3- [cytosol] + malonate [extracellular]
   Evidence: PMID 3627105 Closed in the default model.

236. MAR01904
   acetylcholine [extracellular] + glutathionyl-leukotriene C4 [cytosol] + HCO3- [cytosol] -> acetylcholine [cytosol] + glutathionyl-leukotriene C4 [extracellular] + HCO3- [extracellular]
   Genes: SLC7A9 or SLCO1A2 or SLCO1B3
   Evidence: PMID 14579113 Closed in the default model.

237. MAR06245
   acetylcholine [cytosol] -> acetylcholine [extracellular]
   Genes: SLC22A2 or SLC22A3 or SLC22A1
   Evidence: PMID 12883891 Closed in the default model.

238. MAR01905
   acetylcholine [extracellular] + HCO3- [cytosol] + S-glutathionyl-2-4-dinitrobenzene [cytosol] -> acetylcholine [cytosol] + HCO3- [extracellular] + S-glutathionyl-2-4-dinitrobenzene [extracellular]
   Genes: SLC7A9 or SLCO1A2 or SLCO1B3
   Evidence: PMID 14579113 Closed in the default model.

239. MAR07681
   3 acetylcholine [cytosol] + 2 ATP [cytosol] + 2 H2O [cytosol] -> 3 acetylcholine [extracellular] + 2 ADP [cytosol] + 2 H+ [cytosol] + 2 Pi [cytosol]
   Genes: SLC18A3 Closed in the default model.

240. MAR01906
   acetylcholine [extracellular] + HCO3- [cytosol] + S-glutathionyl-ethacrynic acid [cytosol] -> acetylcholine [cytosol] + HCO3- [extracellular] + S-glutathionyl-ethacrynic acid [extracellular]
   Genes: SLC7A9 or SLCO1A2 or SLCO1B3
   Evidence: PMID 14579113 Closed in the default model.

241. MAR08363
   acetylcholine [cytosol] -> acetylcholine [nucleus] Closed in the default model.

242. Acetylcholine Secretion via Secretory Vesicle (ATP Driven) (MAR00058)
   acetylcholine [cytosol] + ATP [cytosol] + H2O [cytosol] -> acetylcholine [extracellular] + ADP [cytosol] + H+ [cytosol] + Pi [cytosol]
   Genes: SLC18A3
   Evidence: PMID 12827358, 15383652 Closed in the default model.

243. MAR06216
   acetylcholine [extracellular] + GSH [cytosol] + HCO3- [cytosol] -> acetylcholine [cytosol] + GSH [extracellular] + HCO3- [extracellular]
   Genes: SLCO1A2 and SLCO1B3
   Evidence: PMID 14579113 Closed in the default model.

244. 12-Dehydrocholic acid transport via bicarbonate countertransport (MAR12143)
   HCO3- [cytosol] + 12-Dehydrocholic acid; 12-Oxodeoxycholic acid; 12oxo-3alpha,7alpha-Dihydroxy-5beta-cholan-24-oic acid [extracellular] <-> HCO3- [extracellular] + 12-Dehydrocholic acid; 12-Oxodeoxycholic acid; 12oxo-3alpha,7alpha-Dihydroxy-5beta-cholan-24-oic acid [cytosol]
   Genes: SLCO1B3 or SLCO1B1 or SLC51A or SLC51B
   Evidence: PMID 25210150, 26579438

245. 12-Dehydrocholic acid ABC bile acid transporter (MAR12142)
   ATP [cytosol] + H2O [cytosol] + 12-Dehydrocholic acid; 12-Oxodeoxycholic acid; 12oxo-3alpha,7alpha-Dihydroxy-5beta-cholan-24-oic acid [cytosol] -> ADP [cytosol] + H+ [cytosol] + Pi [cytosol] + 12-Dehydrocholic acid; 12-Oxodeoxycholic acid; 12oxo-3alpha,7alpha-Dihydroxy-5beta-cholan-24-oic acid [extracellular]
   Genes: ABCC2 or ABCB11 or ABCC3 or ABCC4
   Evidence: PMID 25210150, 26579438, 23506869

246. 12-Dehydrocholic acid transport via sodium cotransport (MAR12144)
   2 Na+ [extracellular] + 12-Dehydrocholic acid; 12-Oxodeoxycholic acid; 12oxo-3alpha,7alpha-Dihydroxy-5beta-cholan-24-oic acid [extracellular] -> 2 Na+ [cytosol] + 12-Dehydrocholic acid; 12-Oxodeoxycholic acid; 12oxo-3alpha,7alpha-Dihydroxy-5beta-cholan-24-oic acid [cytosol]
   Genes: SLC10A1 or SLC10A2
   Evidence: PMID 25210150, 26579438 Closed in the default model.

247. 3-Dehydrochenodeoxycholic acid transport via bicarbonate countertransport (MAR12148)
   HCO3- [cytosol] + 3-Dehydrochenodeoxychollyc acid; 7oxo-3alpha-hydroxy-5beta-cholan-24-oic acid [extracellular] <-> HCO3- [extracellular] + 3-Dehydrochenodeoxychollyc acid; 7oxo-3alpha-hydroxy-5beta-cholan-24-oic acid [cytosol]
   Genes: SLCO1B3 or SLCO1B1 or SLC51A or SLC51B
   Evidence: PMID 25210150, 26579438

248. 3-Dehydrocholic acid  transport via bicarbonate countertransport (MAR12151)
   HCO3- [cytosol] + 3-Dehydrocholic acid; 3oxo-7alpha,12alpha-Dihydroxy-5beta-cholan-24-oic acid [extracellular] <-> HCO3- [extracellular] + 3-Dehydrocholic acid; 3oxo-7alpha,12alpha-Dihydroxy-5beta-cholan-24-oic acid [cytosol]
   Genes: SLCO1B3 or SLCO1B1 or SLC51A or SLC51B
   Evidence: PMID 25210150, 26579438

249. 3-dehydro-deoxycholic acid transport via bicarbonate countertransport (MAR12155)
   HCO3- [cytosol] + 3-dehydro-Deoxycholate [extracellular] <-> HCO3- [extracellular] + 3-dehydro-Deoxycholate [cytosol]
   Genes: SLCO1B3 or SLCO1B1 or SLC51A or SLC51B
   Evidence: PMID 25210150, 26579438

250. 3-dehydro-lithocholic acid transport via bicarbonate countertransport (MAR12159)
   HCO3- [cytosol] + 3-dehydro-Lithocholate [extracellular] <-> HCO3- [extracellular] + 3-dehydro-Lithocholate [cytosol]
   Genes: SLCO1B3 or SLCO1B1 or SLC51A or SLC51B
   Evidence: PMID 25210150, 26579438

251. 7-Dehydrochenodeoxycholic acid transport via bicarbonate countertransport (MAR12162)
   HCO3- [cytosol] + 7-Dehydrochenodeoxycholic acid; 7oxo-3alpha-hydroxy-5beta-cholan-24-oic acid [extracellular] <-> HCO3- [extracellular] + 7-Dehydrochenodeoxycholic acid; 7oxo-3alpha-hydroxy-5beta-cholan-24-oic acid [cytosol]
   Genes: SLCO1B3 or SLCO1B1 or SLC51A or SLC51B
   Evidence: PMID 25210150, 26579438

252. 7-Dehydrocholic acid transport via bicarbonate countertransport (MAR12165)
   HCO3- [cytosol] + 7-Dehydrocholic acid; 7-Oxodeoxycholic acid; 7oxo-3alpha,12alpha-Dihydroxy-5beta-cholan-24-oic acid [extracellular] <-> HCO3- [extracellular] + 7-Dehydrocholic acid; 7-Oxodeoxycholic acid; 7oxo-3alpha,12alpha-Dihydroxy-5beta-cholan-24-oic acid [cytosol]
   Genes: SLCO1B3 or SLCO1B1 or SLC51A or SLC51B
   Evidence: PMID 25210150, 26579438

253. Chenodeoxycholic acid 3-sulfate transport via bicarbonate countertransport (MAR12182)
   HCO3- [cytosol] + sulfochenodeoxycholate [extracellular] <-> HCO3- [extracellular] + sulfochenodeoxycholate [cytosol]
   Genes: SLCO1B3 or SLCO1B1
   Evidence: PMID 19131563

254. Coprostanol transport via bicarbonate countertransport (MAR12185)
   HCO3- [cytosol] + Coprostanol [extracellular] <-> HCO3- [extracellular] + Coprostanol [cytosol]
   Genes: SLCO1B3 or SLCO1B1 or SLC51A or SLC51B
   Evidence: PMID 25210150, 26579438

255. hyocholic acid transport via bicarbonate countertransport (MAR12263)
   HCO3- [cytosol] + Hyocholic acid; gamma-Muricholate [extracellular] <-> HCO3- [extracellular] + Hyocholic acid; gamma-Muricholate [cytosol]
   Genes: SLCO1B3 or SLCO1B1 or SLC51A or SLC51B
   Evidence: PMID 25210150, 26579438

256. Isochenodeoxycholic acid transport via bicarbonate countertransport (MAR12267)
   HCO3- [cytosol] + Isochenodeoxycholic acid; 3beta,7alpha-Dihydroxy-5beta-cholanic acid [extracellular] <-> HCO3- [extracellular] + Isochenodeoxycholic acid; 3beta,7alpha-Dihydroxy-5beta-cholanic acid [cytosol]
   Genes: SLCO1B3 or SLCO1B1 or SLC51A or SLC51B
   Evidence: PMID 25210150, 26579438

257. Isocholic acid transport via bicarbonate countertransport (MAR12270)
   HCO3- [cytosol] + Isochenodeoxycholic acid; 3beta,7alpha,12alpha-Trihydroxy-5beta-cholanic acid [extracellular] <-> HCO3- [extracellular] + Isochenodeoxycholic acid; 3beta,7alpha,12alpha-Trihydroxy-5beta-cholanic acid [cytosol]
   Genes: SLCO1B3 or SLCO1B1 or SLC51A or SLC51B
   Evidence: PMID 25210150, 26579438

258. taurohyocholic acid transport via bicarbonate countertransport (MAR12295)
   HCO3- [cytosol] + Taurohyocholic acid; N-(3alpha,6alpha,7alpha-Trihydroxy-5beta-cholan-24-oyl)taurine [extracellular] <-> HCO3- [extracellular] + Taurohyocholic acid; N-(3alpha,6alpha,7alpha-Trihydroxy-5beta-cholan-24-oyl)taurine [cytosol]
   Genes: SLCO1B3 or SLCO1B1 or SLC51A or SLC51B
   Evidence: PMID 25210150, 26579438

259. Ursocholic acid transport via bicarbonate countertransport (MAR12301)
   HCO3- [cytosol] + Ursocholic acid; 3alpha,7beta,12alpha-Trihydroxy-5beta-cholan-24-oic acid; 3alpha,7beta,12alpha-Trihydroxy-5beta-cholanic acid; 7beta-Hydroxyisocholic acid; 7-Epicholic acid [extracellular] <-> HCO3- [extracellular] + Ursocholic acid; 3alpha,7beta,12alpha-Trihydroxy-5beta-cholan-24-oic acid; 3alpha,7beta,12alpha-Trihydroxy-5beta-cholanic acid; 7beta-Hydroxyisocholic acid; 7-Epicholic acid [cytosol]
   Genes: SLCO1B3 or SLCO1B1 or SLC51A or SLC51B
   Evidence: PMID 25210150, 26579438

260. Ursodeoxycholic acid 3-sulfate transport via bicarbonate countertransport (MAR12304)
   HCO3- [cytosol] + Ursodeoxycholic acid 3-sulfate [extracellular] <-> HCO3- [extracellular] + Ursodeoxycholic acid 3-sulfate [cytosol]
   Genes: SLCO1B3 or SLCO1B1
   Evidence: PMID 19131563

261. Ursodeoxycholic acid transport via bicarbonate countertransport (MAR12306)
   HCO3- [cytosol] + ursodeoxycholate [extracellular] <-> HCO3- [extracellular] + ursodeoxycholate [cytosol]
   Genes: SLCO1B3 or SLCO1B1 or SLC51A or SLC51B
   Evidence: PMID 25210150, 26579438

262. Transport of Bile Acid, Ursodeoxycholate, Active Transport (MAR10453)
   ATP [cytosol] + H2O [cytosol] + ursodeoxycholate [cytosol] -> ADP [cytosol] + H+ [cytosol] + Pi [cytosol] + ursodeoxycholate [extracellular]
   Genes: ABCC2 or ABCB11 or ABCC3 or ABCC4
   Evidence: PMID 19498215 Closed in the default model.

263. MAR06063
   GSH [cytosol] + HCO3- [cytosol] + ursodeoxycholate [extracellular] -> GSH [extracellular] + HCO3- [extracellular] + ursodeoxycholate [cytosol]
   Genes: SLCO1A2 and SLCO1B3
   Evidence: PMID 11076394, 11076396, 14579113 Closed in the default model.

264. MAR06078
   HCO3- [cytosol] + S-glutathionyl-2-4-dinitrobenzene [cytosol] + ursodeoxycholate [extracellular] -> HCO3- [extracellular] + S-glutathionyl-2-4-dinitrobenzene [extracellular] + ursodeoxycholate [cytosol]
   Genes: SLCO1A2 and SLCO1B3
   Evidence: PMID 11076394, 11076396, 14579113 Closed in the default model.

265. MAR06079
   HCO3- [cytosol] + S-glutathionyl-ethacrynic acid [cytosol] + ursodeoxycholate [extracellular] -> HCO3- [extracellular] + S-glutathionyl-ethacrynic acid [extracellular] + ursodeoxycholate [cytosol]
   Genes: SLCO1A2 and SLCO1B3
   Evidence: PMID 11076394, 11076396, 14579113 Closed in the default model.

266. Ursodeoxycholic acid transport via sodium cotransport (MAR12307)
   2 Na+ [extracellular] + ursodeoxycholate [extracellular] -> 2 Na+ [cytosol] + ursodeoxycholate [cytosol]
   Genes: SLC10A1 or SLC10A2
   Evidence: PMID 25210150, 26579438 Closed in the default model.

267. Ursodeoxycholic acid 3-sulfate ABC bile acid transporter (MAR12303)
   ATP [cytosol] + H2O [cytosol] + Ursodeoxycholic acid 3-sulfate [cytosol] -> ADP [cytosol] + H+ [cytosol] + Pi [cytosol] + Ursodeoxycholic acid 3-sulfate [extracellular]
   Genes: ABCC2 or ABCC3 or ABCG2 or ABCC4
   Evidence: PMID 19131563, 25210150 Closed in the default model.

268. Ursocholic acid ABC bile acid transporter (MAR12300)
   ATP [cytosol] + H2O [cytosol] + Ursocholic acid; 3alpha,7beta,12alpha-Trihydroxy-5beta-cholan-24-oic acid; 3alpha,7beta,12alpha-Trihydroxy-5beta-cholanic acid; 7beta-Hydroxyisocholic acid; 7-Epicholic acid [cytosol] -> ADP [cytosol] + H+ [cytosol] + Pi [cytosol] + Ursocholic acid; 3alpha,7beta,12alpha-Trihydroxy-5beta-cholan-24-oic acid; 3alpha,7beta,12alpha-Trihydroxy-5beta-cholanic acid; 7beta-Hydroxyisocholic acid; 7-Epicholic acid [extracellular]
   Genes: ABCC2 or ABCB11 or ABCC3 or ABCC4
   Evidence: PMID 25210150, 26579438, 23506869

269. Ursocholic acid transport via sodium cotransport (MAR12302)
   2 Na+ [extracellular] + Ursocholic acid; 3alpha,7beta,12alpha-Trihydroxy-5beta-cholan-24-oic acid; 3alpha,7beta,12alpha-Trihydroxy-5beta-cholanic acid; 7beta-Hydroxyisocholic acid; 7-Epicholic acid [extracellular] -> 2 Na+ [cytosol] + Ursocholic acid; 3alpha,7beta,12alpha-Trihydroxy-5beta-cholan-24-oic acid; 3alpha,7beta,12alpha-Trihydroxy-5beta-cholanic acid; 7beta-Hydroxyisocholic acid; 7-Epicholic acid [cytosol]
   Genes: SLC10A1 or SLC10A2
   Evidence: PMID 25210150, 26579438 Closed in the default model.

270. taurohyocholic acid ABC bile acid transporter (MAR12294)
   ATP [cytosol] + H2O [cytosol] + Taurohyocholic acid; N-(3alpha,6alpha,7alpha-Trihydroxy-5beta-cholan-24-oyl)taurine [cytosol] -> ADP [cytosol] + H+ [cytosol] + Pi [cytosol] + Taurohyocholic acid; N-(3alpha,6alpha,7alpha-Trihydroxy-5beta-cholan-24-oyl)taurine [extracellular]
   Genes: ABCC2 or ABCB11 or ABCC3
   Evidence: PMID 25210150, 26579438

271. taurohyocholic acid transport via sodium cotransport (MAR12296)
   2 Na+ [extracellular] + Taurohyocholic acid; N-(3alpha,6alpha,7alpha-Trihydroxy-5beta-cholan-24-oyl)taurine [extracellular] -> 2 Na+ [cytosol] + Taurohyocholic acid; N-(3alpha,6alpha,7alpha-Trihydroxy-5beta-cholan-24-oyl)taurine [cytosol]
   Genes: SLC10A1 or SLC10A2
   Evidence: PMID 25210150, 26579438 Closed in the default model.

272. Isocholic acid ABC bile acid transporter (MAR12269)
   ATP [cytosol] + H2O [cytosol] + Isochenodeoxycholic acid; 3beta,7alpha,12alpha-Trihydroxy-5beta-cholanic acid [cytosol] -> ADP [cytosol] + H+ [cytosol] + Pi [cytosol] + Isochenodeoxycholic acid; 3beta,7alpha,12alpha-Trihydroxy-5beta-cholanic acid [extracellular]
   Genes: ABCC2 or ABCB11 or ABCC3 or ABCC4
   Evidence: PMID 25210150, 26579438, 23506869

273. Isocholic acid transport via sodium cotransport (MAR12271)
   2 Na+ [extracellular] + Isochenodeoxycholic acid; 3beta,7alpha,12alpha-Trihydroxy-5beta-cholanic acid [extracellular] -> 2 Na+ [cytosol] + Isochenodeoxycholic acid; 3beta,7alpha,12alpha-Trihydroxy-5beta-cholanic acid [cytosol]
   Genes: SLC10A1 or SLC10A2
   Evidence: PMID 25210150, 26579438 Closed in the default model.

274. Isochenodeoxycholic acid ABC bile acid transporter (MAR12266)
   ATP [cytosol] + H2O [cytosol] + Isochenodeoxycholic acid; 3beta,7alpha-Dihydroxy-5beta-cholanic acid [cytosol] -> ADP [cytosol] + H+ [cytosol] + Pi [cytosol] + Isochenodeoxycholic acid; 3beta,7alpha-Dihydroxy-5beta-cholanic acid [extracellular]
   Genes: ABCC2 or ABCB11 or ABCC3 or ABCC4
   Evidence: PMID 25210150, 26579438, 23506869

275. Isochenodeoxycholic acid transport via sodium cotransport (MAR12268)
   2 Na+ [extracellular] + Isochenodeoxycholic acid; 3beta,7alpha-Dihydroxy-5beta-cholanic acid [extracellular] -> 2 Na+ [cytosol] + Isochenodeoxycholic acid; 3beta,7alpha-Dihydroxy-5beta-cholanic acid [cytosol]
   Genes: SLC10A1 or SLC10A2
   Evidence: PMID 25210150, 26579438 Closed in the default model.

276. hyocholic acid ABC bile acid transporter (MAR12262)
   ATP [cytosol] + H2O [cytosol] + Hyocholic acid; gamma-Muricholate [cytosol] -> ADP [cytosol] + H+ [cytosol] + Pi [cytosol] + Hyocholic acid; gamma-Muricholate [extracellular]
   Genes: ABCC2 or ABCB11 or ABCC3
   Evidence: PMID 25210150, 26579438

277. hyocholic acid transport via sodium cotransport (MAR12264)
   2 Na+ [extracellular] + Hyocholic acid; gamma-Muricholate [extracellular] -> 2 Na+ [cytosol] + Hyocholic acid; gamma-Muricholate [cytosol]
   Genes: SLC10A1 or SLC10A2
   Evidence: PMID 25210150, 26579438 Closed in the default model.

278. Bile salt transport (hyocholic acid) (MAR12265)
   Hyocholic acid; gamma-Muricholate [cytosol] -> Hyocholic acid; gamma-Muricholate [endoplasmic reticulum]
   Evidence: PMID 15975683 Closed in the default model.

279. Coprostanol ABC bile acid transporter (MAR12184)
   ATP [cytosol] + H2O [cytosol] + Coprostanol [cytosol] -> ADP [cytosol] + H+ [cytosol] + Pi [cytosol] + Coprostanol [extracellular]
   Genes: ABCC2 or ABCB11 or ABCC3 or ABCC4
   Evidence: PMID 25210150, 26579438, 23506869

280. Coprostanol transport via sodium cotransport (MAR12186)
   2 Na+ [extracellular] + Coprostanol [extracellular] -> 2 Na+ [cytosol] + Coprostanol [cytosol]
   Genes: SLC10A1 or SLC10A2
   Evidence: PMID 25210150, 26579438 Closed in the default model.

281. Transport of Bile Acid, Sulfochenodeoxycholate, Active Transport (MAR10454)
   ATP [cytosol] + H2O [cytosol] + sulfochenodeoxycholate [cytosol] -> ADP [cytosol] + H+ [cytosol] + Pi [cytosol] + sulfochenodeoxycholate [extracellular]
   Genes: ABCC2 or ABCC3 or ABCG2 or ABCC4
   Evidence: PMID 19498215 Closed in the default model.

282. MAR05439
   2 Na+ [extracellular] + sulfochenodeoxycholate [extracellular] -> 2 Na+ [cytosol] + sulfochenodeoxycholate [cytosol]
   Genes: SLC10A1 or SLC10A2
   Evidence: PMID 11076396, 11819755, 17404808, 6384004 Closed in the default model.

283. MAR06092
   glutathionyl-leukotriene C4 [cytosol] + HCO3- [cytosol] + sulfochenodeoxycholate [extracellular] -> glutathionyl-leukotriene C4 [extracellular] + HCO3- [extracellular] + sulfochenodeoxycholate [cytosol]
   Genes: SLCO1A2 and SLCO1B3
   Evidence: PMID 11076394, 11076396, 14579113 Closed in the default model.

284. MAR06093
   HCO3- [cytosol] + S-glutathionyl-2-4-dinitrobenzene [cytosol] + sulfochenodeoxycholate [extracellular] -> HCO3- [extracellular] + S-glutathionyl-2-4-dinitrobenzene [extracellular] + sulfochenodeoxycholate [cytosol]
   Genes: SLCO1A2 and SLCO1B3
   Evidence: PMID 11076394, 11076396, 14579113 Closed in the default model.

285. MAR06094
   HCO3- [cytosol] + S-glutathionyl-ethacrynic acid [cytosol] + sulfochenodeoxycholate [extracellular] -> HCO3- [extracellular] + S-glutathionyl-ethacrynic acid [extracellular] + sulfochenodeoxycholate [cytosol]
   Genes: SLCO1A2 and SLCO1B3
   Evidence: PMID 11076394, 11076396, 14579113 Closed in the default model.

286. 7-Dehydrocholic acid ABC bile acid transporter (MAR12164)
   ATP [cytosol] + H2O [cytosol] + 7-Dehydrocholic acid; 7-Oxodeoxycholic acid; 7oxo-3alpha,12alpha-Dihydroxy-5beta-cholan-24-oic acid [cytosol] -> ADP [cytosol] + H+ [cytosol] + Pi [cytosol] + 7-Dehydrocholic acid; 7-Oxodeoxycholic acid; 7oxo-3alpha,12alpha-Dihydroxy-5beta-cholan-24-oic acid [extracellular]
   Genes: ABCC2 or ABCB11 or ABCC3 or ABCC4
   Evidence: PMID 25210150, 26579438, 23506869

287. 7-Dehydrocholic acid transport via sodium cotransport (MAR12166)
   2 Na+ [extracellular] + 7-Dehydrocholic acid; 7-Oxodeoxycholic acid; 7oxo-3alpha,12alpha-Dihydroxy-5beta-cholan-24-oic acid [extracellular] -> 2 Na+ [cytosol] + 7-Dehydrocholic acid; 7-Oxodeoxycholic acid; 7oxo-3alpha,12alpha-Dihydroxy-5beta-cholan-24-oic acid [cytosol]
   Genes: SLC10A1 or SLC10A2
   Evidence: PMID 25210150, 26579438 Closed in the default model.

288. 7-Dehydrochenodeoxycholic acid ABC bile acid transporter (MAR12161)
   ATP [cytosol] + H2O [cytosol] + 7-Dehydrochenodeoxycholic acid; 7oxo-3alpha-hydroxy-5beta-cholan-24-oic acid [cytosol] -> ADP [cytosol] + H+ [cytosol] + Pi [cytosol] + 7-Dehydrochenodeoxycholic acid; 7oxo-3alpha-hydroxy-5beta-cholan-24-oic acid [extracellular]
   Genes: ABCC2 or ABCB11 or ABCC3 or ABCC4
   Evidence: PMID 25210150, 26579438, 23506869

289. 7-Dehydrochenodeoxycholic acid transport via sodium cotransport (MAR12163)
   2 Na+ [extracellular] + 7-Dehydrochenodeoxycholic acid; 7oxo-3alpha-hydroxy-5beta-cholan-24-oic acid [extracellular] -> 2 Na+ [cytosol] + 7-Dehydrochenodeoxycholic acid; 7oxo-3alpha-hydroxy-5beta-cholan-24-oic acid [cytosol]
   Genes: SLC10A1 or SLC10A2
   Evidence: PMID 25210150, 26579438 Closed in the default model.

290. 3-dehydro-lithocholic acid ABC bile acid transporter (MAR12157)
   ATP [cytosol] + H2O [cytosol] + 3-dehydro-Lithocholate [cytosol] -> ADP [cytosol] + H+ [cytosol] + Pi [cytosol] + 3-dehydro-Lithocholate [extracellular]
   Genes: ABCC2 or ABCB11 or ABCC3
   Evidence: PMID 25210150, 26579438

291. 3-dehydro-lithocholic acid transport via sodium cotransport (MAR12160)
   2 Na+ [extracellular] + 3-dehydro-Lithocholate [extracellular] -> 2 Na+ [cytosol] + 3-dehydro-Lithocholate [cytosol]
   Genes: SLC10A1 or SLC10A2
   Evidence: PMID 25210150, 26579438 Closed in the default model.

292. 3-dehydro-deoxycholic acid ABC bile acid transporter (MAR12153)
   ATP [cytosol] + H2O [cytosol] + 3-dehydro-Deoxycholate [cytosol] -> ADP [cytosol] + H+ [cytosol] + Pi [cytosol] + 3-dehydro-Deoxycholate [extracellular]
   Genes: ABCC2 or ABCB11 or ABCC3
   Evidence: PMID 25210150, 26579438

293. 3-dehydro-deoxycholic acid transport via sodium cotransport (MAR12156)
   2 Na+ [extracellular] + 3-dehydro-Deoxycholate [extracellular] -> 2 Na+ [cytosol] + 3-dehydro-Deoxycholate [cytosol]
   Genes: SLC10A1 or SLC10A2
   Evidence: PMID 25210150, 26579438 Closed in the default model.

294. 3-Dehydrocholic acid  ABC bile acid transporter (MAR12150)
   ATP [cytosol] + H2O [cytosol] + 3-Dehydrocholic acid; 3oxo-7alpha,12alpha-Dihydroxy-5beta-cholan-24-oic acid [cytosol] -> ADP [cytosol] + H+ [cytosol] + Pi [cytosol] + 3-Dehydrocholic acid; 3oxo-7alpha,12alpha-Dihydroxy-5beta-cholan-24-oic acid [extracellular]
   Genes: ABCC2 or ABCB11 or ABCC3 or ABCC4
   Evidence: PMID 25210150, 26579438, 23506869

295. 3-Dehydrocholic acid  transport via sodium cotransport (MAR12152)
   2 Na+ [extracellular] + 3-Dehydrocholic acid; 3oxo-7alpha,12alpha-Dihydroxy-5beta-cholan-24-oic acid [extracellular] -> 2 Na+ [cytosol] + 3-Dehydrocholic acid; 3oxo-7alpha,12alpha-Dihydroxy-5beta-cholan-24-oic acid [cytosol]
   Genes: SLC10A1 or SLC10A2
   Evidence: PMID 25210150, 26579438 Closed in the default model.

296. 3-Dehydrochenodeoxycholic acid ABC bile acid transporter (MAR12147)
   ATP [cytosol] + H2O [cytosol] + 3-Dehydrochenodeoxychollyc acid; 7oxo-3alpha-hydroxy-5beta-cholan-24-oic acid [cytosol] -> ADP [cytosol] + H+ [cytosol] + Pi [cytosol] + 3-Dehydrochenodeoxychollyc acid; 7oxo-3alpha-hydroxy-5beta-cholan-24-oic acid [extracellular]
   Genes: ABCC2 or ABCB11 or ABCC3 or ABCC4
   Evidence: PMID 25210150, 26579438, 23506869